Polycyclic aromatic hydrocarbon degradation in Tolumonas auensis (strain DSM 9187 / TA4)
Subsystem of Path2Models BMID000000141974, a genome-scale metabolic model of Tolumonas auensis (strain DSM 9187 / TA4). It holds 1 reaction.
The model assigns no subsystems; reactions are grouped by the KEGG pathway of their KEGG reaction, so a group may be only a fragment of its pathway. Arrows are two-way because the pipeline did not curate directions.

- 2 H(+) + 3-carboxy-cis,cis-muconate(3-) <=> 3,4-dihydroxybenzoate + dioxygen in the intracellular. Protocatechuate:oxygen 3,4-oxidoreductase (decyclizing) (EC 1.13.11.3), no gene assigned.